sedoheptulose bisphosphate bypass in an organism or community that the file does not name
Subsystem of akk_GCF_018847155.1 (Zhangjyfree/fast-mic-manuscript), a genome-scale metabolic model of an organism or community that the file does not name. It holds 5 reactions and 3 genes.

reaction | equation | compartment | EC | gene rule | PMID
rxn00786_c0: D-fructose-1,6-bisphosphate D-glyceraldehyde-3-phosphate-lyase (glycerone-phosphate-forming) | D-fructose-1,6-bisphosphate ⇌ Glycerone-phosphate + Glyceraldehyde3-phosphate | cytosol | 4.1.2.13 | NZ_CP072024_1_1036 | -
rxn01334_c0: Sedoheptulose 1,7-bisphosphate D-glyceraldehyde-3-phosphate-lyase | Sedoheptulose 1,7-bisphosphate ⇌ Glycerone-phosphate + D-Erythrose4-phosphate | cytosol | 4.1.2.13 | NZ_CP072024_1_1036 | -
rxn01870_c0: D-Fructose 1-phosphate D-glyceraldehyde-3-phosphate-lyase | D-fructose-1-phosphate ⇌ Glycerone-phosphate + D-Glyceraldehyde | cytosol | 4.1.2.13 | NZ_CP072024_1_1036 | -
rxn15116_c0: beta-D-fructose-1,6-bisphosphate D-glyceraldehyde-3-phosphate-lyase (glycerone-phosphate-forming) | 1,6-di-O-phosphonato-beta-D-fructofuranose ⇌ Glycerone-phosphate + Glyceraldehyde3-phosphate | cytosol | 4.1.2.13 | NZ_CP072024_1_1036 | -
rxn01343_c0: ATP:Sedoheptulose 7-phosphate 1-phosphotransferase | ATP + Sedoheptulose7-phosphate → H+ + ADP + Sedoheptulose 1,7-bisphosphate | cytosol | 2.7.1.11 | NZ_CP072024_1_1661 or NZ_CP072024_1_277 | -